Biosynthesis of secondary metabolites - Pseudomonas fulva (part 2 of 3)
KEGG pathway pfv01110
Organism: Pseudomonas fulva (Prokaryotes > Bacteria > other Gammaproteobacteria > Pseudomonas)
Projected from a reference pathway through KEGG orthologs, so not all of it need apply to this organism.

C10-C20 isoprenoid biosynthesis, bacteria (module M00364, complete in this genome):
(3) trans,trans-Farnesyl diphosphate + Isopentenyl diphosphate <=> Geranylgeranyl diphosphate. trans,trans-Farnesyl diphosphate + Isopentenyl diphosphate <=> Diphosphate + Geranylgeranyl diphosphate (R02061, EC 2.5.1.29). Catalysed by geranylgeranyl diphosphate synthase, type II: Psefu_2392, Psefu_3772.

Tyrosine biosynthesis, chorismate => arogenate => tyrosine (module M00040, complete in this genome):
(1) Chorismate <=> Prephenate. Reaction R01715 (Psefu_2018), as in step 1 of module M00024.
(2) Prephenate <=> L-Arogenate. Oxaloacetate + L-Arogenate <=> L-Aspartate + Prephenate (R01731, EC 2.6.1.57). Catalysed by aromatic-amino-acid transaminase: Psefu_3086.
(3) L-Arogenate <=> L-Tyrosine. L-Arogenate + NAD+ <=> L-Tyrosine + CO2 + NADH + H+ (R00732, EC 1.3.1.43). Catalysed by cyclohexadieny/prephenate dehydrogenase / 3-phosphoshikimate 1-carboxyvinyltransferase: Psefu_2020.

Cysteine biosynthesis, serine => cysteine (module M00021, complete in this genome):
(1) L-Serine <=> O-Acetyl-L-serine. L-Serine + Acetyl-CoA <=> O-Acetyl-L-serine + CoA (R00586, EC 2.3.1.30). Catalysed by serine O-acetyltransferase: Psefu_1809, Psefu_3305.
(2) O-Acetyl-L-serine + Hydrogen sulfide <=> L-Cysteine. O-Acetyl-L-serine + Hydrogen sulfide <=> L-Cysteine + Acetate (R00897, EC 2.5.1.47). Catalysed by cysteine synthase: Psefu_1909.

Lysine biosynthesis, DAP aminotransferase pathway, aspartate => lysine (module M00527, partly present):
(1) L-Aspartate <=> 4-Phospho-L-aspartate. Reaction R00480 (Psefu_3125), as in step 1 of module M00018.
(2) 4-Phospho-L-aspartate <=> L-Aspartate 4-semialdehyde. Reaction R02291 (Psefu_3072), as in step 2 of module M00018.
(3) L-Aspartate 4-semialdehyde <=> (2S,4S)-4-Hydroxy-2,3,4,5-tetrahydrodipicolinate. L-Aspartate 4-semialdehyde + Pyruvate <=> (2S,4S)-4-Hydroxy-2,3,4,5-tetrahydrodipicolinate + H2O (R10147, EC 4.3.3.7). Catalysed by 4-hydroxy-tetrahydrodipicolinate synthase: Psefu_0075, Psefu_1545, Psefu_1891.
(4) (2S,4S)-4-Hydroxy-2,3,4,5-tetrahydrodipicolinate <=> 2,3,4,5-Tetrahydrodipicolinate. 2,3,4,5-Tetrahydrodipicolinate + NAD+ + H2O <=> (2S,4S)-4-Hydroxy-2,3,4,5-tetrahydrodipicolinate + NADH + H+ (R04198, EC 1.17.1.8). Catalysed by 4-hydroxy-tetrahydrodipicolinate reductase: Psefu_3599. Alternatively: 2,3,4,5-Tetrahydrodipicolinate + NADP+ + H2O <=> (2S,4S)-4-Hydroxy-2,3,4,5-tetrahydrodipicolinate + NADPH + H+ (R04199, EC 1.17.1.8). Catalysed by 4-hydroxy-tetrahydrodipicolinate reductase: Psefu_3599.
(5) 2,3,4,5-Tetrahydrodipicolinate <=> LL-2,6-Diaminoheptanedioate. Reaction R07613. No gene is listed for this step.
(6) LL-2,6-Diaminoheptanedioate <=> meso-2,6-Diaminoheptanedioate (R02735, EC 5.1.1.7). Catalysed by diaminopimelate epimerase: Psefu_0381.
(7) meso-2,6-Diaminoheptanedioate <=> L-Lysine. meso-2,6-Diaminoheptanedioate <=> L-Lysine + CO2 (R00451, EC 4.1.1.20). Catalysed by diaminopimelate decarboxylase: Psefu_0382, Psefu_2385.

Glyoxylate cycle (module M00012, partly present):
(1) Acetyl-CoA + Oxaloacetate <=> Citrate. Citrate + CoA <=> Acetyl-CoA + H2O + Oxaloacetate (R00351, EC 2.3.3.1, 2.3.3.5). Catalysed by citrate synthase: Psefu_2498; 2-methylcitrate synthase: Psefu_2540.
(2) Citrate <=> cis-Aconitate. Citrate <=> cis-Aconitate + H2O (R01325, EC 4.2.1.3). Catalysed by aconitate hydratase: Psefu_2848; aconitate hydratase 2 / 2-methylisocitrate dehydratase: Psefu_2443.
(3) cis-Aconitate <=> Isocitrate. Isocitrate <=> cis-Aconitate + H2O (R01900, EC 4.2.1.3). Catalysed by aconitate hydratase: Psefu_2848; aconitate hydratase 2 / 2-methylisocitrate dehydratase: Psefu_2443.
(4) Isocitrate <=> Glyoxylate. Isocitrate <=> Succinate + Glyoxylate (R00479, EC 4.1.3.1). Catalysed by isocitrate/methylisocitrate lyase: Psefu_2316.
(5) Acetyl-CoA + Glyoxylate <=> (S)-Malate. (S)-Malate + CoA <=> Acetyl-CoA + H2O + Glyoxylate (R00472, EC 2.3.3.9). Catalysed by malate synthase: Psefu_3855.
(6) (S)-Malate <=> Oxaloacetate. Reaction R00342. No gene is listed for this step.

Trehalose biosynthesis, D-glucose-1P => trehalose (module M00565, partly present):
(1) D-Glucose 1-phosphate <=> ADP-glucose. Reaction R00948. No gene is listed for this step.
(2) ADP-glucose <=> Amylose. ADP-glucose + Amylose <=> ADP + Amylose (R02421, EC 2.4.1.21). Catalysed by starch synthase: Psefu_2789.
(3) Amylose <=> Starch (R02110, EC 2.4.1.18). Catalysed by 1,4-alpha-glucan branching enzyme: Psefu_2813.
(4) Starch <=> Maltodextrin. Starch + n H2O <=> (n+1) Maltodextrin (R11261, EC 3.2.1.68). Catalysed by isoamylase: Psefu_2794.
(5) Maltodextrin <=> 1-alpha-D-[(1->4)-alpha-D-Glucosyl](n-1)-alpha-D-glucopyranoside (R01824, EC 5.4.99.15). Catalysed by (1->4)-alpha-D-glucan 1-alpha-D-glucosylmutase: Psefu_2792.
(6) 1-alpha-D-[(1->4)-alpha-D-Glucosyl](n-1)-alpha-D-glucopyranoside <=> alpha,alpha-Trehalose. 1-alpha-D-[(1->4)-alpha-D-Glucosyl](n-1)-alpha-D-glucopyranoside + H2O <=> alpha,alpha-Trehalose + Maltodextrin (R11256, EC 3.2.1.141). Catalysed by maltooligosyltrehalose trehalohydrolase: Psefu_2790.

Ornithine-ammonia cycle (module M00978, partly present):
(1) Ammonia <=> L-Glutamine. ATP + L-Glutamate + Ammonia <=> ADP + Orthophosphate + L-Glutamine (R00253, EC 6.3.1.2). Catalysed by glutamine synthetase: Psefu_0225, Psefu_0362, Psefu_0363, Psefu_1007, Psefu_1212, Psefu_1404, Psefu_3896.
(2) L-Glutamine <=> Carbamoyl phosphate. 2 ATP + L-Glutamine + HCO3- + H2O <=> 2 ADP + Orthophosphate + L-Glutamate + Carbamoyl phosphate (R00575, EC 6.3.5.5). Catalysed by carbamoyl-phosphate synthase large subunit: Psefu_3597; carbamoyl-phosphate synthase small subunit: Psefu_3598.
(3) Carbamoyl phosphate <=> L-Citrulline. Carbamoyl phosphate + L-Ornithine <=> Orthophosphate + L-Citrulline (R01398, EC 2.1.3.3). Catalysed by ornithine carbamoyltransferase: Psefu_3217.
(4) L-Citrulline <=> N-(L-Arginino)succinate. ATP + L-Citrulline + L-Aspartate <=> AMP + Diphosphate + N-(L-Arginino)succinate (R01954, EC 6.3.4.5). Catalysed by argininosuccinate synthase: Psefu_1342.
(5) N-(L-Arginino)succinate <=> L-Arginine. N-(L-Arginino)succinate <=> Fumarate + L-Arginine (R01086, EC 4.3.2.1). Catalysed by argininosuccinate lyase: Psefu_0397.
(6) L-Arginine <=> CO2 + Ammonia. Reaction R13308. No gene is listed for this step.

Pantothenate biosynthesis, valine/L-aspartate => pantothenate (module M00119, partly present):
(1) L-Valine <=> 3-Methyl-2-oxobutanoic acid. Reaction R01214 (Psefu_1539), as in step 5 of module M00019.
(2) 3-Methyl-2-oxobutanoic acid <=> 2-Dehydropantoate. 5,10-Methylenetetrahydrofolate + 3-Methyl-2-oxobutanoic acid + H2O <=> Tetrahydrofolate + 2-Dehydropantoate (R01226, EC 2.1.2.11). Catalysed by 3-methyl-2-oxobutanoate hydroxymethyltransferase: Psefu_0955.
(3) 2-Dehydropantoate <=> (R)-Pantoate. (R)-Pantoate + NADP+ <=> 2-Dehydropantoate + NADPH + H+ (R02472, EC 1.1.1.169). Catalysed by 2-dehydropantoate 2-reductase: Psefu_1227, Psefu_3548.
(4) New starting compound: L-Aspartate <=> beta-Alanine. Reaction R00489. No gene is listed for this step.
(5) (R)-Pantoate + beta-Alanine <=> Pantothenate. ATP + (R)-Pantoate + beta-Alanine <=> AMP + Diphosphate + Pantothenate (R02473, EC 6.3.2.1). Catalysed by pantoate--beta-alanine ligase: Psefu_0954.

Lutein biosynthesis, plants, lycopene => lutein (module M01040, partly present):
(1) Lycopene <=> delta-Carotene. Reaction R06963. No gene is listed for this step.
(2) delta-Carotene <=> alpha-Carotene (R06962, EC 5.5.1.19). Catalysed by lycopene beta-cyclase: Psefu_2395.
(3) alpha-Carotene <=> Zeinoxanthin. alpha-Carotene + 2 Reduced ferredoxin + H+ + Oxygen <=> Zeinoxanthin + 2 Oxidized ferredoxin + H2O (R07530, EC 1.14.15.24). Catalysed by beta-carotene 3-hydroxylase: Psefu_2398.
(4) Zeinoxanthin <=> Lutein. Reaction R07531. No gene is listed for this step.

Further reactions:
  3-Oxo-OPC8-CoA <=> OPC6-CoA. OPC6-CoA + Acetyl-CoA <=> CoA + 3-Oxo-OPC8-CoA (R07891, EC 2.3.1.16). Catalysed by acetyl-CoA acyltransferase: Psefu_2917.
  3-Oxo-OPC6-CoA <=> OPC4-CoA. OPC4-CoA + Acetyl-CoA <=> CoA + 3-Oxo-OPC6-CoA (R07895, EC 2.3.1.16). Catalysed by acetyl-CoA acyltransferase: Psefu_2917.
  3-Oxo-OPC4-CoA <=> (+)-7-Isojasmonic acid CoA. (+)-7-Isojasmonic acid CoA + Acetyl-CoA <=> CoA + 3-Oxo-OPC4-CoA (R07899, EC 2.3.1.16). Catalysed by acetyl-CoA acyltransferase: Psefu_2917.
  Acetyl-CoA <=> Acetoacetyl-CoA. 2 Acetyl-CoA <=> CoA + Acetoacetyl-CoA (R00238, EC 2.3.1.16, 2.3.1.9). Catalysed by acetyl-CoA C-acetyltransferase: Psefu_0532, Psefu_1720, Psefu_3385, Psefu_4042; acetyl-CoA acyltransferase: Psefu_2917.
  trans-Anhydromevalonate 5-phosphate <=> Isopentenyl phosphate. trans-Anhydromevalonate 5-phosphate <=> Isopentenyl phosphate + CO2 (R12895, EC 4.1.1.126). Catalysed by flavin prenyltransferase: Psefu_0750.
  1,4-Dihydroxy-2-naphthoyl-CoA <=> 1,4-Dihydroxy-2-naphthoate. 1,4-Dihydroxy-2-naphthoyl-CoA + H2O <=> 1,4-Dihydroxy-2-naphthoate + CoA (R07262, EC 3.1.2.28). Catalysed by 1,4-dihydroxy-2-naphthoyl-CoA hydrolase: Psefu_2580.
  2-Phosphoglycolate <=> Glycolate. 2-Phosphoglycolate + H2O <=> Glycolate + Orthophosphate (R01334, EC 3.1.3.18). Catalysed by phosphoglycolate phosphatase: Psefu_0240, Psefu_2880, Psefu_3928.
  Hydrogen peroxide <=> Oxygen. 2 Hydrogen peroxide <=> Oxygen + 2 H2O (R00009, EC 1.11.1.6). Catalysed by catalase: Psefu_2740, Psefu_2823.
  Glyoxylate + L-Glutamate <=> 2-Oxoglutarate + Glycine. Glycine + 2-Oxoglutarate <=> Glyoxylate + L-Glutamate (R00372, EC 2.6.1.-). Catalysed by 2-aminoadipate transaminase: Psefu_2230.
  Glycine <=> L-Serine. 5,10-Methylenetetrahydrofolate + Glycine + H2O <=> Tetrahydrofolate + L-Serine (R00945, EC 2.1.2.1). Catalysed by glycine hydroxymethyltransferase: Psefu_2155, Psefu_3733, Psefu_4229.
  Hydroxypyruvate <=> D-Glycerate. D-Glycerate + NAD+ <=> Hydroxypyruvate + NADH + H+ (R01388, EC 1.1.1.29, 1.1.1.81). Catalysed by glycerate dehydrogenase: Psefu_3387; glyoxylate/hydroxypyruvate reductase: Psefu_1097.
  Hydroxypyruvate <=> D-Glycerate. D-Glycerate + NADP+ <=> Hydroxypyruvate + NADPH + H+ (R01392, EC 1.1.1.79, 1.1.1.81). Catalysed by glyoxylate/hydroxypyruvate reductase: Psefu_1097.
  Glycine <=> Ammonia. Glycine + Tetrahydrofolate + NAD+ <=> 5,10-Methylenetetrahydrofolate + Ammonia + CO2 + NADH + H+ (R01221, EC 1.4.1.27). Catalysed by glycine cleavage system P protein (glycine dehydrogenase): Psefu_1021; dihydrolipoyl dehydrogenase: Psefu_2491; glycine cleavage system T protein (aminomethyltransferase): Psefu_0501, Psefu_1020; glycine cleavage system H protein: Psefu_0502, Psefu_1022.
  Demethylmenaquinol <=> Menaquinol. Demethylmenaquinol + S-Adenosyl-L-methionine <=> Menaquinol + S-Adenosyl-L-homocysteine (R09736, EC 2.1.1.163). Catalysed by demethylmenaquinone methyltransferase / 2-methoxy-6-polyprenyl-1,4-benzoquinol methylase: Psefu_4211.
  D-Fructose 6-phosphate <=> D-Mannose 6-phosphate. D-Mannose 6-phosphate <=> D-Fructose 6-phosphate (R00772, EC 5.3.1.8). Catalysed by mannose-1-phosphate guanylyltransferase / mannose-6-phosphate isomerase: Psefu_3881.
  D-Mannose 6-phosphate <=> D-Mannose 1-phosphate (R01818, EC 5.4.2.8). Catalysed by phosphomannomutase / phosphoglucomutase: Psefu_4306.
  D-Mannose 1-phosphate <=> GDP-mannose. GTP + D-Mannose 1-phosphate <=> Diphosphate + GDP-mannose (R00885, EC 2.7.7.13). Catalysed by mannose-1-phosphate guanylyltransferase: Psefu_1683; mannose-1-phosphate guanylyltransferase / mannose-6-phosphate isomerase: Psefu_3881.
  Glycine <=> 5-Aminolevulinate. Succinyl-CoA + Glycine <=> 5-Aminolevulinate + CoA + CO2 (R00830, EC 2.3.1.37). Catalysed by 5-aminolevulinate synthase: Psefu_2141.
  Anthraniloyl-CoA <=> 2-Methylquinolin-4-ol. Anthraniloyl-CoA + 2 Malonyl-CoA <=> 2-Methylquinolin-4-ol + 3 CO2 + 3 CoA (R12049, EC 2.3.1.-). Catalysed by acyl carrier protein: Psefu_0440, Psefu_0464, Psefu_0465, Psefu_2728.
  Indoleglycerol phosphate <=> Indole. Indoleglycerol phosphate <=> Indole + D-Glyceraldehyde 3-phosphate (R02340, EC 4.2.1.20). Catalysed by tryptophan synthase alpha chain: Psefu_0144; tryptophan synthase beta chain: Psefu_0145.
  L-Methionine <=> S-Adenosyl-L-methionine. Orthophosphate + Diphosphate + S-Adenosyl-L-methionine <=> ATP + L-Methionine + H2O (R00177, EC 2.5.1.6). Catalysed by S-adenosylmethionine synthetase: Psefu_0342.
  2-[(2-Aminoethylcarbamoyl)methyl]-2-hydroxybutanedioate <=> 2-[(L-Alanin-3-ylcarbamoyl)methyl]-3-(2-aminoethylcarbamoyl)-2-hydroxypropanoate. ATP + 2-[(2-Aminoethylcarbamoyl)methyl]-2-hydroxybutanedioate + L-2,3-Diaminopropanoate <=> AMP + Diphosphate + 2-[(L-Alanin-3-ylcarbamoyl)methyl]-3-(2-aminoethylcarbamoyl)-2-hydroxypropanoate (R12311, EC 6.3.2.55). Catalysed by 2-[(L-alanin-3-ylcarbamoyl)methyl]-3-(2-aminoethylcarbamoyl)-2-hydroxypropanoate/diaminobutyryl-citryl-ethanolamine synthase: Psefu_2383.
  2-[(L-Alanin-3-ylcarbamoyl)methyl]-3-(2-aminoethylcarbamoyl)-2-hydroxypropanoate <=> Staphyloferrin B. ATP + 2-[(L-Alanin-3-ylcarbamoyl)methyl]-3-(2-aminoethylcarbamoyl)-2-hydroxypropanoate + 2-Oxoglutarate <=> AMP + Diphosphate + Staphyloferrin B (R12312, EC 6.3.2.56). Catalysed by staphyloferrin B/achromobactin synthase: Psefu_2381.
  Canthaxanthin <=> Phoenicoxanthin. Canthaxanthin + 2 Reduced ferredoxin + H+ + Oxygen <=> Phoenicoxanthin + 2 Oxidized ferredoxin + H2O (R07568, EC 1.14.15.24). Catalysed by beta-carotene 3-hydroxylase: Psefu_2398.
  Phoenicoxanthin <=> Astaxanthin. Phoenicoxanthin + 2 Reduced ferredoxin + H+ + Oxygen <=> Astaxanthin + 2 Oxidized ferredoxin + H2O (R07572, EC 1.14.15.24). Catalysed by beta-carotene 3-hydroxylase: Psefu_2398.
  L-Arogenate <=> L-Phenylalanine. L-Arogenate <=> L-Phenylalanine + H2O + CO2 (R00691, EC 4.2.1.51, 4.2.1.91). Catalysed by cyclohexadienyl dehydratase: Psefu_3986; chorismate mutase / prephenate dehydratase: Psefu_2018.
  3-Dehydroshikimate <=> 3,4-Dihydroxybenzoate. 3-Dehydroshikimate <=> 3,4-Dihydroxybenzoate + H2O (R01627, EC 4.2.1.118). Catalysed by 3-dehydroshikimate dehydratase: Psefu_2608.
  L-Glutamate + L-Cysteine => gamma-L-Glutamyl-L-cysteine. ATP + L-Glutamate + L-Cysteine <=> ADP + Orthophosphate + gamma-L-Glutamyl-L-cysteine (R00894, EC 6.3.2.2). Catalysed by glutamate---cysteine ligase: Psefu_4038.
  L-Histidine => Hercynine. L-Histidine + 3 S-Adenosyl-L-methionine + H+ <=> Hercynine + 3 S-Adenosyl-L-homocysteine (R01169, EC 2.1.1.44). Catalysed by L-histidine Nalpha-methyltransferase: Psefu_3738.
  trans,trans-Farnesyl diphosphate <=> di-trans,poly-cis-Undecaprenyl diphosphate. trans,trans-Farnesyl diphosphate + 8 Isopentenyl diphosphate <=> di-trans,poly-cis-Undecaprenyl diphosphate + 8 Diphosphate (R06447, EC 2.5.1.31). Catalysed by undecaprenyl diphosphate synthase: Psefu_3428.
  trans,trans-Farnesyl diphosphate <=> all-trans-Octaprenyl diphosphate. trans,trans-Farnesyl diphosphate + 5 Isopentenyl diphosphate <=> all-trans-Octaprenyl diphosphate + 5 Diphosphate (R09248, EC 2.5.1.90). Catalysed by octaprenyl-diphosphate synthase: Psefu_0729.
  Acyl-carrier protein + Malonyl-CoA <=> Malonyl-[acyl-carrier protein]. Malonyl-CoA + Acyl-carrier protein <=> CoA + Malonyl-[acyl-carrier protein] (R01626, EC 2.3.1.39). Catalysed by [acyl-carrier-protein] S-malonyltransferase: Psefu_2730.
  Acetyl-CoA <=> Malonyl-CoA. ATP + Acetyl-CoA + HCO3- <=> ADP + Orthophosphate + Malonyl-CoA (R00742, EC 6.4.1.2). Catalysed by acetyl-CoA carboxylase, biotin carboxylase subunit: Psefu_4013; acetyl-CoA carboxylase carboxyl transferase subunit alpha: Psefu_3416; acetyl-CoA carboxylase carboxyl transferase subunit beta: Psefu_3067; acetyl-CoA carboxylase biotin carboxyl carrier protein: Psefu_4012; acetyl-CoA/propionyl-CoA/long-chain acyl-CoA carboxylase, biotin carboxylase, biotin carboxyl carrier protein: Psefu_0580.
  Acetaldehyde <=> Acetate. Acetaldehyde + NAD+ + H2O <=> Acetate + NADH + H+ (R00710, EC 1.2.1.3). Catalysed by aldehyde dehydrogenase (NAD+): Psefu_2044, Psefu_2050.
  Acetate <=> Acetyl-CoA. ATP + Acetate + CoA <=> AMP + Diphosphate + Acetyl-CoA (R00235, EC 6.2.1.1). Catalysed by acetyl-CoA synthetase: Psefu_0952, Psefu_2642.
  Propanoyl-CoA + Acetyl-CoA <=> 2-Methylacetoacetyl-CoA. Propanoyl-CoA + Acetyl-CoA <=> CoA + 2-Methylacetoacetyl-CoA (R00927, EC 2.3.1.16). Catalysed by acetyl-CoA acyltransferase: Psefu_2917.
  Acetaldehyde <=> Acetate. Acetaldehyde + NADP+ + H2O <=> Acetate + NADPH + H+ (R00711, EC 1.2.1.-). Catalysed by aldehyde dehydrogenase: Psefu_1079, Psefu_2102.
  Malonyl-CoA <=> Dodecanoyl-[acyl-carrier protein]. Malonyl-CoA + Acetyl-CoA <=> Dodecanoyl-[acyl-carrier protein] (R11671). Catalysed by 3-oxoacyl-[acyl-carrier protein] reductase: Psefu_0449, Psefu_0531, Psefu_1209, Psefu_2729, Psefu_2786, Psefu_3541; [acyl-carrier-protein] S-malonyltransferase: Psefu_2730.
  4-Hydroxybenzoyl-CoA <=> 4-Hydroxybenzoate. 4-Hydroxybenzoyl-CoA + H2O <=> 4-Hydroxybenzoate + CoA (R01301, EC 3.1.2.23). Catalysed by 4-hydroxybenzoyl-CoA thioesterase: Psefu_1530.
  Oxaloacetate <=> Phosphoenolpyruvate. ATP + Oxaloacetate <=> ADP + Phosphoenolpyruvate + CO2 (R00341, EC 4.1.1.49). Catalysed by phosphoenolpyruvate carboxykinase (ATP): Psefu_4025.
  Pyruvate <=> Phosphoenolpyruvate. ATP + Pyruvate + H2O <=> AMP + Phosphoenolpyruvate + Orthophosphate (R00199, EC 2.7.9.2). Catalysed by pyruvate, water dikinase: Psefu_2535.
  Pyruvate <=> Phosphoenolpyruvate. ATP + Pyruvate <=> ADP + Phosphoenolpyruvate (R00200, EC 2.7.1.40). Catalysed by pyruvate kinase: Psefu_1318.
  Pyruvate <=> Acetyl-CoA. Pyruvate + CoA + NAD+ <=> Acetyl-CoA + CO2 + NADH + H+ (R00209, EC 1.2.1.104). Catalysed by pyruvate dehydrogenase E1 component: Psefu_4193; dihydrolipoyl dehydrogenase: Psefu_2491; pyruvate dehydrogenase E2 component (dihydrolipoyllysine-residue acetyltransferase): Psefu_4194.
  4-Coumarate <=> 4-Hydroxystyrene. 4-Coumarate <=> 4-Hydroxystyrene + CO2 (R02952, EC 4.1.1.102). Catalysed by flavin prenyltransferase: Psefu_0750.
  Feruloyl-CoA <=> 4-Hydroxy-3-methoxyphenyl-beta-hydroxypropanoyl-CoA. Feruloyl-CoA + H2O <=> 4-Hydroxy-3-methoxyphenyl-beta-hydroxypropanoyl-CoA (R05772, EC 4.1.2.61). Catalysed by feruloyl-CoA hydratase/lyase: Psefu_4045.
  4-Hydroxy-3-methoxyphenyl-beta-hydroxypropanoyl-CoA <=> 4-Hydroxy-3-methoxy-benzaldehyde. 4-Hydroxy-3-methoxyphenyl-beta-hydroxypropanoyl-CoA <=> 4-Hydroxy-3-methoxy-benzaldehyde + Acetyl-CoA (R05773, EC 4.1.2.61). Catalysed by feruloyl-CoA hydratase/lyase: Psefu_4045.
  Sinapyl alcohol <=> Syringyl lignin (R03919, EC 1.11.1.21). Catalysed by catalase-peroxidase: Psefu_0667.
  L-Tyrosine <=> 3-(4-Hydroxyphenyl)pyruvate. L-Tyrosine + 2-Oxoglutarate <=> 3-(4-Hydroxyphenyl)pyruvate + L-Glutamate (R00734, EC 2.6.1.57, 2.6.1.9). Catalysed by histidinol-phosphate aminotransferase: Psefu_2019, Psefu_3660; aromatic-amino-acid transaminase: Psefu_3086.
  Coniferyl alcohol <=> Guaiacyl lignin (R02596, EC 1.11.1.21). Catalysed by catalase-peroxidase: Psefu_0667.
  4-Coumaryl alcohol <=> p-Hydroxyphenyl lignin (R04007, EC 1.11.1.21). Catalysed by catalase-peroxidase: Psefu_0667.
  all-trans-Neurosporene <=> beta-Zeacarotene (R04801, EC 5.5.1.19). Catalysed by lycopene beta-cyclase: Psefu_2395.
  Dimethylallyl diphosphate <=> tRNA containing 6-isopentenyladenosine. Dimethylallyl diphosphate + tRNA adenine <=> Diphosphate + tRNA containing 6-isopentenyladenosine (R01122, EC 2.5.1.75). Catalysed by tRNA dimethylallyltransferase: Psefu_4107.
  Dimethylallyl diphosphate <=> 1-Hydroxy-2-methyl-2-butenyl 4-diphosphate. Dimethylallyl diphosphate + 2 Oxidized ferredoxin + H2O <=> 1-Hydroxy-2-methyl-2-butenyl 4-diphosphate + 2 Reduced ferredoxin + 2 H+ (R08210, EC 1.17.7.4). Catalysed by 4-hydroxy-3-methylbut-2-en-1-yl diphosphate reductase: Psefu_0744.
  Menaquinone <=> Menaquinol. Menaquinone + H+ + NADH <=> Menaquinol + NAD+ (R02964, EC 1.6.5.2). Catalysed by NAD(P)H dehydrogenase (quinone): Psefu_1385, Psefu_2778; NAD(P)H dehydrogenase (quinone): Psefu_1509.
  2,3-Dihydroxybenzoate <=> Enterochelin. 6 ATP + 3 2,3-Dihydroxybenzoate + 3 L-Serine <=> Enterochelin + 6 AMP + 6 Diphosphate (R07644, EC 6.3.2.14). Catalysed by enterobactin synthetase component D / holo-[acyl-carrier protein] synthase: Psefu_2941.
  Phylloquinol <=> Phylloquinone. Phylloquinone + NADH + H+ <=> Phylloquinol + NAD+ (R03816, EC 1.6.5.2). Catalysed by NAD(P)H dehydrogenase (quinone): Psefu_1385, Psefu_2778; NAD(P)H dehydrogenase (quinone): Psefu_1509.
  L-Valine <=> 3-Methyl-2-oxobutanoic acid. L-Valine + Pyruvate <=> 3-Methyl-2-oxobutanoic acid + L-Alanine (R01215, EC 2.6.1.66). Catalysed by alanine-synthesizing transaminase: Psefu_2693.
  2-Oxoglutarate <=> Succinyl-CoA. 2-Oxoglutarate + CoA + NAD+ <=> Succinyl-CoA + CO2 + NADH + H+ (R08549, EC 1.2.1.105). Catalysed by 2-oxoglutarate dehydrogenase E1 component: Psefu_2493; dihydrolipoyl dehydrogenase: Psefu_2491; 2-oxoglutarate dehydrogenase E2 component (dihydrolipoamide succinyltransferase): Psefu_2492.
  L-Glutamate <=> 2-Oxoglutarate. 2 L-Glutamate + NADP+ <=> L-Glutamine + 2-Oxoglutarate + NADPH + H+ (R00114, EC 1.4.1.13). Catalysed by glutamate synthase (NADPH) large chain: Psefu_0430; glutamate synthase (NADPH) small chain: Psefu_0431.
  L-Glutamate <=> L-Glutamyl 5-phosphate. ATP + L-Glutamate <=> ADP + L-Glutamyl 5-phosphate (R00239, EC 2.7.2.11). Catalysed by glutamate 5-kinase: Psefu_0733.
  L-Glutamate <=> N-Acetyl-L-glutamate. Acetyl-CoA + L-Glutamate <=> CoA + N-Acetyl-L-glutamate (R00259, EC 2.3.1.1). Catalysed by glutamate N-acetyltransferase / amino-acid N-acetyltransferase: Psefu_3555; amino-acid N-acetyltransferase: Psefu_0511; N-acetylglutamate synthase: Psefu_1243.
  N-Acetyl-L-glutamate <=> N-Acetyl-L-glutamate 5-phosphate. ATP + N-Acetyl-L-glutamate <=> ADP + N-Acetyl-L-glutamate 5-phosphate (R02649, EC 2.7.2.8). Catalysed by acetylglutamate kinase: Psefu_4307.
  L-Glutamate + L-Aspartate 4-semialdehyde <=> 2-Oxoglutarate + L-2,4-Diaminobutanoate (R06977, EC 2.6.1.76). Catalysed by diaminobutyrate-2-oxoglutarate transaminase: Psefu_2387.
  Uroporphyrinogen I <=> Coproporphyrinogen I. Uroporphyrinogen I <=> Coproporphyrinogen I + 4 CO2 (R04972, EC 4.1.1.37). Catalysed by uroporphyrinogen decarboxylase: Psefu_0432.
  Protoporphyrin <=> Magnesium protoporphyrin. ATP + Protoporphyrin + Magnesium cation + H2O <=> ADP + Orthophosphate + Magnesium protoporphyrin + 2 H+ (R03877, EC 6.6.1.1). Catalysed by magnesium chelatase subunit I: Psefu_4430.
  Heme <=> Heme O. Heme + H2O + trans,trans-Farnesyl diphosphate <=> Heme O + Diphosphate (R07411, EC 2.5.1.141). Catalysed by heme o synthase: Psefu_1015.
  Heme <=> Biliverdin-IX-delta. Heme + 3 Reduced acceptor + 3 Oxygen <=> Biliverdin-IX-delta + CO + Fe2+ + 3 Acceptor + 3 H2O (R11816, EC 1.14.99.58). Catalysed by heme oxygenase (biliverdin-IX-beta and delta-forming): Psefu_1485.
  3-Phospho-D-glycerate <=> 3-Phospho-D-glyceroyl phosphate. ATP + 3-Phospho-D-glycerate <=> ADP + 3-Phospho-D-glyceroyl phosphate (R01512, EC 2.7.2.3). Catalysed by phosphoglycerate kinase: Psefu_0346.
  3-Phospho-D-glycerate <=> 3-Phosphonooxypyruvate. 3-Phospho-D-glycerate + NAD+ <=> 3-Phosphonooxypyruvate + NADH + H+ (R01513, EC 1.1.1.95). Catalysed by D-3-phosphoglycerate dehydrogenase / 2-oxoglutarate reductase: Psefu_1698, Psefu_4293.
  L-Serine <=> Pyruvate. L-Serine <=> Pyruvate + Ammonia (R00220, EC 4.3.1.17, 4.3.1.19). Catalysed by L-serine dehydratase: Psefu_4147; threonine dehydratase: Psefu_0027, Psefu_0789, Psefu_4287.
  L-Serine <=> O-Phospho-L-serine. O-Phospho-L-serine + H2O <=> L-Serine + Orthophosphate (R00582, EC 3.1.3.3). Catalysed by phosphoserine phosphatase: Psefu_4123.
  O-Phospho-L-serine <=> 3-Phosphonooxypyruvate. O-Phospho-L-serine + 2-Oxoglutarate <=> 3-Phosphonooxypyruvate + L-Glutamate (R04173, EC 2.6.1.52). Catalysed by phosphoserine aminotransferase: Psefu_2017.
  L-Homocysteine <=> L-Methionine. 5-Methyltetrahydrofolate + L-Homocysteine <=> Tetrahydrofolate + L-Methionine (R00946, EC 2.1.1.13). Catalysed by 5-methyltetrahydrofolate--homocysteine methyltransferase: Psefu_2282.
  2-(2'-Methylthio)ethylmalic acid <=> 3-(2'-Methylthio)ethylmalic acid (R08620, EC 4.2.1.170). Catalysed by 3-isopropylmalate/(R)-2-methylmalate dehydratase large subunit: Psefu_1116, Psefu_3075.
  2-Oxo-5-methylthiopentanoic acid <=> Homomethionine. 2-Oxo-5-methylthiopentanoic acid + L-Amino acid <=> Homomethionine + 2-Oxo acid (R08622, EC 2.6.1.-). Catalysed by branched-chain amino acid aminotransferase: Psefu_1539.
  L-Homocysteine <=> L-Methionine. 5-Methyltetrahydropteroyltri-L-glutamate + L-Homocysteine <=> Tetrahydropteroyltri-L-glutamate + L-Methionine (R04405, EC 2.1.1.14). Catalysed by 5-methyltetrahydropteroyltriglutamate--homocysteine methyltransferase: Psefu_1308.
  D-Glycerate <=> 2-Phospho-D-glycerate. D-Glycerate + ATP <=> 2-Phospho-D-glycerate + ADP (R08572, EC 2.7.1.165). Catalysed by glycerate 2-kinase: Psefu_3334.
  2-Phospho-D-glycerate <=> Phosphoenolpyruvate. 2-Phospho-D-glycerate <=> Phosphoenolpyruvate + H2O (R00658, EC 4.2.1.11). Catalysed by enolase 1/2/3: Psefu_3412.
  2-Phospho-D-glycerate <=> 3-Phospho-D-glycerate (R01518, EC 5.4.2.12). Catalysed by 2,3-bisphosphoglycerate-independent phosphoglycerate mutase: Psefu_3906.
  Ammonia <=> L-Glutamine. L-Glutamine + H2O <=> L-Glutamate + Ammonia (R00256, EC 3.5.1.2, 6.3.5.5). Catalysed by glutaminase: Psefu_4402; carbamoyl-phosphate synthase large subunit: Psefu_3597; carbamoyl-phosphate synthase small subunit: Psefu_3598.
  L-Proline <=> (S)-1-Pyrroline-5-carboxylate. L-Proline + NAD+ <=> (S)-1-Pyrroline-5-carboxylate + NADH + H+ (R01248, EC 1.5.1.2). Catalysed by pyrroline-5-carboxylate reductase: Psefu_0306.
  L-Proline <=> (S)-1-Pyrroline-5-carboxylate. L-Proline + NADP+ <=> (S)-1-Pyrroline-5-carboxylate + NADPH + H+ (R01251, EC 1.5.1.2). Catalysed by pyrroline-5-carboxylate reductase: Psefu_0306.
  L-Proline <=> (S)-1-Pyrroline-5-carboxylate. L-Proline + Quinone <=> (S)-1-Pyrroline-5-carboxylate + Hydroquinone (R01253, EC 1.5.5.2). Catalysed by RHH-type transcriptional regulator, proline utilization regulon repressor / proline dehydrogenase / delta 1-pyrroline-5-carboxylate dehydrogenase: Psefu_1551.
  ATP + Glycerol <=> ADP + sn-Glycerol 3-phosphate (R00847, EC 2.7.1.30). Catalysed by glycerol kinase: Psefu_3223.
  Links D-Glyceraldehyde and D-Glycerate. D-Glyceraldehyde + NAD+ + H2O <=> D-Glycerate + NADH + H+ (R01752, EC 1.2.1.3). Catalysed by aldehyde dehydrogenase (NAD+): Psefu_2044, Psefu_2050.
  Links Triacylglycerol and 1,2-Diacyl-sn-glycerol. Triacylglycerol + H2O <=> 1,2-Diacyl-sn-glycerol + Fatty acid (R02250, EC 3.1.1.3). Catalysed by triacylglycerol lipase: Psefu_3652, Psefu_4377.
  CDP-diacylglycerol <=> Phosphatidylserine. CDP-diacylglycerol + L-Serine <=> CMP + Phosphatidylserine (R01800, EC 2.7.8.8). Catalysed by CDP-diacylglycerol---serine O-phosphatidyltransferase: Psefu_0865.
  Phosphatidylserine <=> Phosphatidylethanolamine. Phosphatidylserine <=> Phosphatidylethanolamine + CO2 (R02055, EC 4.1.1.65). Catalysed by phosphatidylserine decarboxylase: Psefu_4120.
